One subsystem of Lactobacillus plantarum strain FlyG11.1.2 (Tjmoutinho/Lactobacillus), a genome-scale metabolic model of Lactiplantibacillus plantarum: 42 reactions and 44 genes.
The model file names no subsystems; reactions are grouped by the subsystem or pathway that their identifiers have in BiGG, VMH, KEGG or MetaCyc, so a group may be only a fragment of its pathway.

1. ATP:CMP phosphotransferase, EC 2.7.4.14, 2.7.4.25
   ATP + CMP + H+ <=> ADP + CDP  (cytosol)
   Genes: 1590_._614_._peg_._49 or 1590_._614_._peg_._51

2. 2'-Deoxycytidine diphosphate:oxidized-thioredoxin 2'-oxidoreductase, EC 1.17.4.1
   CDP + trdrd => H2O + dCDP + trdox  (cytosol)
   Genes: (1590_._614_._peg_._1021 or 1590_._614_._peg_._1022) and 1590_._614_._peg_._1023 and 1590_._614_._peg_._3034

3. ATP:dCDP phosphotransferase, EC 2.7.4.6
   ATP + dCDP <=> ADP + dCTP  (cytosol)
   Genes: 1590_._614_._peg_._1520

4. ATP:dCMP phosphotransferase, EC 2.7.4.14, 2.7.4.25
   ATP + H+ + dCMP <=> ADP + dCDP  (cytosol)
   Genes: 1590_._614_._peg_._49 or 1590_._614_._peg_._51

5. NADPH:oxidized-thioredoxin oxidoreductase, EC 1.6.4.5, 1.8.1.9
   NADPH + H+ + trdox <=> NADP + trdrd  (cytosol)
   Genes: 1590_._614_._peg_._1919 or 1590_._614_._peg_._743

6. 2'-Deoxyuridine 5'-triphosphate:oxydized-thioredoxin 2'-oxidoreductase, EC 1.17.4.2
   CTP + trdrd => H2O + dCTP + trdox  (cytosol)
   Genes: 1590_._614_._peg_._424

7. 2'-Deoxyuridine 5'-triphosphate:oxydized-thioredoxin 2'-oxidoreductase, EC 1.17.4.2
   UTP + trdrd => H2O + dUTP + trdox  (cytosol)
   Genes: 1590_._614_._peg_._424

8. ATP:dUDP phosphotransferase, EC 2.7.4.6
   ATP + dUDP <=> ADP + dUTP  (cytosol)
   Genes: 1590_._614_._peg_._1520

9. dUTP nucleotidohydrolase, EC 3.6.1.19, 3.6.1.23
   H2O + dUTP => PPi + 2 H+ + dUMP  (cytosol)
   Genes: 1590_._614_._peg_._1049 or 1590_._614_._peg_._1872

10. ATP:deoxyuridine 5'-phosphotransferase, EC 2.7.1.21
   ATP + Deoxyuridine <=> ADP + H+ + dUMP  (cytosol)
   Genes: 1590_._614_._peg_._2500

11. ATP:dUMP phosphotransferase, EC 2.7.4.4, 2.7.4.9
   ATP + H+ + dUMP <=> ADP + dUDP  (cytosol)
   Genes: 1590_._614_._peg_._308

12. 5,10-Methylenetetrahydrofolate:dUMP C-methyltransferase, EC 2.1.1.45
   5-10-Methylenetetrahydrofolate + dUMP => dTMP + Dihydrofolate  (cytosol)
   Genes: 1590_._614_._peg_._64

13. ATP:thymidine 5'-phosphotransferase, EC 2.7.1.21
   ATP + Thymidine <=> ADP + H+ + dTMP  (cytosol)
   Genes: 1590_._614_._peg_._2500

14. ATP:dTMP phosphotransferase, EC 2.7.4.12, 2.7.4.13, 2.7.4.9
   ATP + H+ + dTMP <=> ADP + dTDP  (cytosol)
   Genes: 1590_._614_._peg_._1006

15. ATP:dTDP phosphotransferase, EC 2.7.4.6
   ATP + dTDP <=> ADP + TTP  (cytosol)
   Genes: 1590_._614_._peg_._1520

16. 2'-Deoxyuridine 5'-diphosphate:oxidized-thioredoxin 2'-oxidoreductase, EC 1.17.4.1
   UDP + trdrd => H2O + dUDP + trdox  (cytosol)
   Genes: (1590_._614_._peg_._1021 or 1590_._614_._peg_._1022) and 1590_._614_._peg_._1023 and 1590_._614_._peg_._3034

17. ATP:CDP phosphotransferase, EC 2.7.4.6
   ATP + CDP <=> ADP + CTP  (cytosol)
   Genes: 1590_._614_._peg_._1520

18. UTP:ammonia ligase(ADP-forming), EC 6.3.4.2
   ATP + NH3 + UTP <=> ADP + Phosphate + CTP + 2 H+  (cytosol)
   Genes: 1590_._614_._peg_._1939 or 1590_._614_._peg_._729

19. dCMP aminohydrolase, EC 3.5.4.12
   H2O + H+ + dCMP => NH3 + dUMP  (cytosol)
   Genes: 1590_._614_._peg_._1352

20. Orotidine-5'-phosphate:diphosphate phospho-alpha-D-ribosyl-transferase, EC 2.4.2.10
   PRPP + Orotate => PPi + H+ + Orotidylic acid  (cytosol)
   Genes: 1590_._614_._peg_._3056 or (1590_._614_._peg_._3079 or 1590_._614_._peg_._3080)

21. orotidine-5'-phosphate carboxy-lyase (UMP-forming), EC 4.1.1.23
   H+ + Orotidylic acid => CO2 + UMP  (cytosol)
   Genes: 1590_._614_._peg_._3057

22. GTP:uridine 5'-phosphotransferase, EC 2.7.1.48
   GTP + Uridine <=> GDP + H+ + UMP  (cytosol)
   Genes: 1590_._614_._peg_._887

23. ATP:UMP phosphotransferase, EC 2.7.4.14, 2.7.4.22, 2.7.4.4
   ATP + H+ + UMP <=> ADP + UDP  (cytosol)
   Genes: 1590_._614_._peg_._1210 or 1590_._614_._peg_._308

24. ATP:uridine 5'-phosphotransferase, EC 2.7.1.48
   ATP + Uridine <=> ADP + H+ + UMP  (cytosol)
   Genes: 1590_._614_._peg_._887

25. ITP:uridine 5'-phosphotransferase, EC 2.7.1.48
   ITP + Uridine <=> H+ + IDP + UMP  (cytosol)
   Genes: 1590_._614_._peg_._887

26. ITP:cytidine 5'-phosphotransferase, EC 2.7.1.48
   ITP + Cytidine <=> CMP + H+ + IDP  (cytosol)
   Genes: 1590_._614_._peg_._49 or 1590_._614_._peg_._51

27. (S)-Dihydroorotate amidohydrolase, EC 3.5.2.3
   H2O + S-Dihydroorotate <=> H+ + N-Carbamoyl-L-aspartate  (cytosol)
   Genes: 1590_._614_._peg_._3061

28. GTP:cytidine 5'-phosphotransferase, EC 2.7.1.-, 2.7.1.48
   GTP + Cytidine <=> GDP + CMP + H+  (cytosol)
   Genes: 1590_._614_._peg_._887

29. 2',3'-Cyclic CMP 3'-nucleotidohydrolase, EC 3.1.4.16
   H2O + 2',3'-Cyclic CMP => H+ + 3'-CMP  (cytosol)
   Genes: 1590_._614_._peg_._1879

30. 5,6-Dihydrouracil:NAD+ oxidoreductase, EC 1.3.1.1
   NAD + Hydrouracil <=> NADH + H+ + Uracil  (cytosol)
   Genes: 1590_._614_._peg_._2769 or 1590_._614_._peg_._2770

31. uracil hydro-lyase (adding D-ribose 5-phosphate;pseudouridine-5'-phosphate-forming), EC 3.2.-.-, 4.2.1.70
   Uracil + ribose-5-phosphate => H2O + Pseudouridine 5'-phosphate  (cytosol)
   Genes: (1590_._614_._peg_._43 or 1590_._614_._peg_._44) and 1590_._614_._peg_._145 and 1590_._614_._peg_._977

32. UMP:diphosphate phospho-alpha-D-ribosyltransferase, EC 2.4.2.9
   Uracil + PRPP => PPi + H+ + UMP  (cytosol)
   Genes: (1590_._614_._peg_._144 or 1590_._614_._peg_._3063) and 1590_._614_._peg_._2495

33. 2',3'-Cyclic UMP 3'-nucleotidohydrolase, EC 3.1.4.16
   H2O + 2',3'-Cyclic UMP => H+ + 3'-UMP  (cytosol)
   Genes: 1590_._614_._peg_._1879

34. hydrogen-carbonate:L-glutamine amido-ligase (ADP-forming, carbamate-phosphorylating), EC 6.3.5.5
   H2O + 2 ATP + L-Glutamine + H2CO3 => 2 ADP + Phosphate + L-Glutamate + 2 H+ + Carbamoylphosphate  (cytosol)
   Genes: (1590_._614_._peg_._142 or 1590_._614_._peg_._26 or 1590_._614_._peg_._3059) and (1590_._614_._peg_._143 or 1590_._614_._peg_._25 or 1590_._614_._peg_._3060)

35. Carbamoyl-phosphate:L-aspartate carbamoyltransferase, EC 2.1.3.2
   L-Aspartate + Carbamoylphosphate => Phosphate + H+ + N-Carbamoyl-L-aspartate  (cytosol)
   Genes: 1590_._614_._peg_._3062

36. ATP:cytidine 5'-phosphotransferase, EC 2.7.1.-, 2.7.1.213, 2.7.1.48
   ATP + Cytidine <=> ADP + CMP + H+  (cytosol)
   Genes: 1590_._614_._peg_._887

37. Deoxycytidine aminohydrolase, EC 3.5.4.14, 3.5.4.5
   H2O + H+ + Deoxycytidine => NH3 + Deoxyuridine  (cytosol)
   Genes: 1590_._614_._peg_._321

38. Cytidine aminohydrolase, EC 3.5.4.5
   H2O + H+ + Cytidine => NH3 + Uridine  (cytosol)
   Genes: 1590_._614_._peg_._321

39. 5,6-Dihydrothymine:NAD+ oxidoreductase, EC 1.3.1.1
   NAD + Dihydrothymine <=> NADH + H+ + Thymine  (cytosol)
   Genes: 1590_._614_._peg_._2769 or 1590_._614_._peg_._2770

40. ATP:UDP phosphotransferase, EC 2.7.4.6
   ATP + UDP <=> ADP + UTP  (cytosol)
   Genes: 1590_._614_._peg_._1520

41. UTP:L-glutamine amido-ligase (ADP-forming), EC 6.3.4.2
   H2O + ATP + L-Glutamine + UTP => ADP + Phosphate + L-Glutamate + CTP + 2 H+  (cytosol)
   Genes: 1590_._614_._peg_._1939 or 1590_._614_._peg_._729

42. UTP:cytidine 5'-phosphotransferase, EC 2.7.1.48
   UTP + Cytidine <=> UDP + CMP + H+  (cytosol)
   Genes: 1590_._614_._peg_._887

Subsystem: Pyrimidine metabolism